One subsystem of NT5008 (franciscozorrilla/melanie_screen_GEMs), a genome-scale metabolic model of an organism or community that the file does not name: 32 reactions and 30 genes.
The model file names no subsystems; reactions are grouped by the subsystem or pathway that their identifiers have in BiGG, VMH, KEGG or MetaCyc, so a group may be only a fragment of its pathway.

- H+ [cytosol] + 2 Chloride [periplasm] => 2 Chloride [cytosol] + H+ [periplasm]. Chloride transport out via proton antiport (2:1) (periplasm), encoded by NZ_AAXG02000047_1_23.
- H+ [periplasm] + Potassium [periplasm] => H+ [cytosol] + Potassium [cytosol]. Potassium transport in via proton symport (periplasm), encoded by NZ_AAXG02000001_1_44.
- ATP [cytosol] + H2O [cytosol] + Magnesium [periplasm] => ADP [cytosol] + H+ [cytosol] + Magnesium [cytosol] + Phosphate [cytosol]. Magnesium (Mg+2) ABC transporter (ubtake, periplasm) (EC 3.6.3.2), encoded by NZ_AAXG02000004_1_5 or NZ_AAXG02000028_1_180 or NZ_AAXG02000049_1_52.
- 2 Sodium [cytosol] + 3 H+ [periplasm] => 3 H+ [cytosol] + 2 Sodium [periplasm]. Sodium proton antiporter (H:NA is 1.5) (periplasm), no gene assigned.
- Ammonium [periplasm] <=> Ammonium [cytosol]. Ammonia reversible transport (periplasm), spontaneous (no gene).
- H+ [periplasm] + Nitrite [periplasm] <=> H+ [cytosol] + Nitrite [cytosol]. Nitrite transport in via proton symport, reversible (periplasm), no gene assigned.
- O2 [periplasm] <=> O2 [cytosol]. O2 transport via diffusion (periplasm), spontaneous (no gene).
- H+ [periplasm] + Phosphate [periplasm] <=> H+ [cytosol] + Phosphate [cytosol]. Phosphate reversible transport via symport (periplasm), encoded by NZ_AAXG02000047_1_126.
- ATP [cytosol] + H2O [cytosol] + Thiosulfate [periplasm] => ADP [cytosol] + H+ [cytosol] + Phosphate [cytosol] + Thiosulfate [cytosol]. Thiosulfate transport via ABC system (periplasm) (EC 3.6.3.25), encoded by NZ_AAXG02000011_1_32 or NZ_AAXG02000024_1_7 or NZ_AAXG02000041_1_26.
- ATP [cytosol] + Cadmium [cytosol] + H2O [cytosol] => ADP [cytosol] + H+ [cytosol] + Phosphate [cytosol] + Cadmium [periplasm]. Cadmium (Cd+2) ABC transporter (periplasm) (EC 3.6.3.46), encoded by NZ_AAXG02000041_1_47 or NZ_AAXG02000056_1_6.
- Cadmium [periplasm] => Cadmium [cytosol]. Cadmium (+2) transport in via permease (no H+), encoded by NZ_AAXG02000009_1_19.
- Cadmium [cytosol] + H+ [periplasm] => H+ [cytosol] + Cadmium [periplasm]. Cadmium (Cd+2) transport out via proton antiport (periplasm), encoded by NZ_AAXG02000005_1_108.
- ATP [cytosol] + Co2+ [cytosol] + H2O [cytosol] => ADP [cytosol] + H+ [cytosol] + Phosphate [cytosol] + Co2+ [periplasm]. Cobalt (Co+2) ABC transporter (periplasm), encoded by NZ_AAXG02000009_1_40 or NZ_AAXG02000041_1_47 or NZ_AAXG02000056_1_6.
- ATP [cytosol] + H2O [cytosol] + Co2+ [periplasm] => ADP [cytosol] + Co2+ [cytosol] + H+ [cytosol] + Phosphate [cytosol]. Cobalt II transport via ABC system periplasm I, encoded by NZ_AAXG02000010_1_1 or (NZ_AAXG02000007_1_148 and NZ_AAXG02000007_1_151).
- Co2+ [cytosol] + H+ [periplasm] => H+ [cytosol] + Co2+ [periplasm]. Cobalt (Co+2) transport out via proton antiport (periplasm), encoded by NZ_AAXG02000005_1_108.
- Co2+ [periplasm] => Co2+ [cytosol]. Cobalt transport in via permease (no H+), encoded by NZ_AAXG02000009_1_19.
- ATP [cytosol] + Cu2+ [cytosol] + H2O [cytosol] => ADP [cytosol] + H+ [cytosol] + Phosphate [cytosol] + Cu2+ [periplasm]. Copper (Cu+2) ABC transporter (periplasm) (EC 3.6.3.4), encoded by NZ_AAXG02000009_1_40 or NZ_AAXG02000041_1_47 or NZ_AAXG02000056_1_6.
- Cu2+ [periplasm] => Cu2+ [cytosol]. Copper transport in via permease (no H+), encoded by NZ_AAXG02000009_1_19.
- ATP [cytosol] + H2O [cytosol] + Fe2+ [periplasm] => ADP [cytosol] + Fe2+ [cytosol] + H+ [cytosol] + Phosphate [cytosol]. Iron (II) transport via ABC system (periplasm), encoded by NZ_AAXG02000032_1_261.
- Fe2+ [cytosol] + H+ [periplasm] => H+ [cytosol] + Fe2+ [periplasm]. Iron (Fe+2) transport out via proton antiport (periplasm), encoded by NZ_AAXG02000005_1_108.
- Fe2+ [periplasm] => Fe2+ [cytosol]. Iron (+2) transport in via permease (no H+), encoded by NZ_AAXG02000009_1_19.
- 4 Fe2+ + 4 H+ + O2 => 4 Fe3+ + 2 H2O in the periplasm. Ferroxidase (EC 1.16.3.1), no gene assigned.
- Mn2+ [cytosol] + H+ [periplasm] => H+ [cytosol] + Mn2+ [periplasm]. Manganese (Mn+2) transport out via proton antiport (periplasm), encoded by NZ_AAXG02000005_1_108.
- Mn2+ [periplasm] => Mn2+ [cytosol]. Manganese transport in via permease (no H+), encoded by NZ_AAXG02000009_1_19.
- ATP [cytosol] + H2O [cytosol] + Mn2+ [periplasm] => ADP [cytosol] + H+ [cytosol] + Mn2+ [cytosol] + Phosphate [cytosol]. Manganese Mn2 transport via ABC system periplasm (EC 3.6.3.35), encoded by NZ_AAXG02000009_1_24 and NZ_AAXG02000009_1_26.
- ATP [cytosol] + H2O [cytosol] + Nickel [cytosol] => ADP [cytosol] + H+ [cytosol] + Phosphate [cytosol] + Nickel [periplasm]. Nickle (Ni+2) ABC transporter (periplasm) (EC 3.6.3.24), encoded by NZ_AAXG02000041_1_47 or NZ_AAXG02000056_1_6.
- ATP [cytosol] + H2O [cytosol] + Nickel [periplasm] => ADP [cytosol] + H+ [cytosol] + Nickel [cytosol] + Phosphate [cytosol]. Nickel transport via ABC system (uptake, periplasm) (EC 3.6.3.24), encoded by NZ_AAXG02000010_1_1 or NZ_AAXG02000049_1_52 or (NZ_AAXG02000005_1_181 and NZ_AAXG02000016_1_32 and NZ_AAXG02000016_1_35) or (NZ_AAXG02000016_1_32 and NZ_AAXG02000016_1_35 and NZ_AAXG02000016_1_36) or (NZ_AAXG02000016_1_32 and NZ_AAXG02000032_1_103 and NZ_AAXG02000032_1_106) or (NZ_AAXG02000016_1_32 and NZ_AAXG02000016_1_35 and NZ_AAXG02000016_1_36 and NZ_AAXG02000032_1_106).
- Nickel [cytosol] + H+ [periplasm] => H+ [cytosol] + Nickel [periplasm]. Nickle (Ni+2) transport out via proton antiport (periplasm), encoded by NZ_AAXG02000005_1_108.
- ATP [cytosol] + H2O [cytosol] + Zinc [cytosol] => ADP [cytosol] + H+ [cytosol] + Phosphate [cytosol] + Zinc [periplasm]. Zinc (Zn+2) ABC transporter, efflux (periplasm) (EC 3.6.3.5), encoded by NZ_AAXG02000041_1_46 or NZ_AAXG02000041_1_47 or NZ_AAXG02000056_1_6.
- Zinc [periplasm] => Zinc [cytosol]. Zinc transport in via permease (no H+), encoded by NZ_AAXG02000009_1_19.
- Zinc [cytosol] + H+ [periplasm] => H+ [cytosol] + Zinc [periplasm]. Zinc (Zn+2) transport out via proton antiport (periplasm), encoded by NZ_AAXG02000005_1_108.
- ATP [cytosol] + H2O [cytosol] + Zinc [periplasm] => ADP [cytosol] + H+ [cytosol] + Phosphate [cytosol] + Zinc [cytosol]. Zinc (Zn+2) transport via ABC system (periplasm) (EC 3.6.3.5), encoded by NZ_AAXG02000032_1_306 or (NZ_AAXG02000009_1_24 and NZ_AAXG02000009_1_26) or (NZ_AAXG02000012_1_33 and NZ_AAXG02000032_1_305) or (NZ_AAXG02000032_1_305 and NZ_AAXG02000032_1_306).

Genes: NZ_AAXG02000041_1_47, NZ_AAXG02000056_1_6, NZ_AAXG02000005_1_108, NZ_AAXG02000009_1_19, NZ_AAXG02000047_1_23, NZ_AAXG02000009_1_40, NZ_AAXG02000010_1_1, NZ_AAXG02000007_1_148, NZ_AAXG02000007_1_151, NZ_AAXG02000032_1_261, NZ_AAXG02000001_1_44, NZ_AAXG02000004_1_5, NZ_AAXG02000028_1_180, NZ_AAXG02000049_1_52, NZ_AAXG02000009_1_24, NZ_AAXG02000009_1_26, NZ_AAXG02000005_1_181, NZ_AAXG02000016_1_32, NZ_AAXG02000016_1_35, NZ_AAXG02000016_1_36, NZ_AAXG02000032_1_103, NZ_AAXG02000032_1_106, NZ_AAXG02000047_1_126, NZ_AAXG02000011_1_32, NZ_AAXG02000024_1_7, NZ_AAXG02000041_1_26, NZ_AAXG02000041_1_46, NZ_AAXG02000032_1_306, NZ_AAXG02000012_1_33, NZ_AAXG02000032_1_305

Subsystem: Inorganic Ion Transport and Metabolism